One subsystem of Gut microbiome atlas model msp_0282, a genome-scale metabolic model of Ruminococcus sp. CAG:330 (metagenomic species pangenome msp_0282): 21 reactions.
The model file names no subsystems; reactions are grouped by the subsystem or pathway that their identifiers have in BiGG, VMH, KEGG or MetaCyc, so a group may be only a fragment of its pathway.

1. L-Arginine iminohydrolase, EC 3.5.3.6
   H2O + L-Arginine -> NH3 + Citrulline  (cytosol)

2. L-Arginine carboxy-lyase, EC 4.1.1.19
   L-Arginine + H+ -> CO2 + Agmatine  (cytosol)

3. Agmatine iminohydrolase, EC 3.5.3.12
   H2O + Agmatine -> NH3 + N-Carbamoylputrescine  (cytosol)

4. N-Carbamoylputrescine amidohydrolase, EC 3.5.1.53
   H2O + 2 H+ + N-Carbamoylputrescine -> CO2 + NH3 + Putrescine  (cytosol)

5. putrescine:2-oxoglutarate aminotransferase, EC 2.6.1.29, 2.6.1.82
   2-Oxoglutarate + Putrescine <-> L-Glutamate + 4-Aminobutanal  (cytosol)

6. ATP:L-glutamate 5-phosphotransferase, EC 2.7.2.11
   ATP + L-Glutamate + H+ <-> ADP + L-Glutamyl 5-phosphate  (cytosol)

7. L-Glutamate-5-semialdehyde:NADP+ 5-oxidoreductase (phosphorylationg), EC 1.2.1.41
   NADP + Phosphate + L-Glutamate5-semialdehyde <-> NADPH + L-Glutamyl 5-phosphate  (cytosol)

8. Acetyl-CoA:L-glutamate N-acetyltransferase, EC 2.3.1.1
   Acetyl-CoA + L-Glutamate -> CoA + H+ + N-Acetyl-L-glutamate  (cytosol)

9. N2-Acetyl-L-ornithine:L-glutamate N-acetyltransferase, EC 2.3.1.35
   L-Glutamate + N-Acetylornithine <-> Ornithine + N-Acetyl-L-glutamate  (cytosol)

10. L-Ornithine ammonia-lyase(cyclizing), EC 4.3.1.12
   Ornithine -> NH3 + H+ + L-Proline  (cytosol)

11. L-Proline:NAD+ 5-oxidoreductase, EC 1.5.1.2
   NAD + L-Proline <-> NADH + H+ + 1-Pyrroline-5-carboxylate  (cytosol)

12. L-Proline:NADP+ 5-oxidoreductase, EC 1.5.1.2
   NADP + L-Proline <-> NADPH + H+ + 1-Pyrroline-5-carboxylate  (cytosol)

13. Carbamoyl-phosphate:L-ornithine carbamoyltransferase, EC 2.1.3.3
   Ornithine + Carbamoylphosphate -> Phosphate + 2 H+ + Citrulline  (cytosol)

14. ATP:N-acetyl-L-glutamate 5-phosphotransferase, EC 2.7.2.8
   ATP + H+ + N-Acetyl-L-glutamate <-> ADP + n-acetylglutamyl-phosphate  (cytosol)

15. N-Acetyl-L-glutamate-5-semialdehyde:NADP+ 5-oxidoreductase, EC 1.2.1.38
   NADP + Phosphate + 2-Acetamido-5-oxopentanoate <-> NADPH + n-acetylglutamyl-phosphate  (cytosol)

16. N2-Acetyl-L-ornithine:2-oxoglutarate aminotransferase, EC 2.6.1.11
   2-Oxoglutarate + N-Acetylornithine <-> L-Glutamate + 2-Acetamido-5-oxopentanoate  (cytosol)

17. 4-aminobutanal:NAD+ 1-oxidoreductase, EC 1.2.1.19, 1.2.1.3
   H2O + NAD + 4-Aminobutanal -> NADH + 2 H+ + GABA  (cytosol)

18. Urea:carbon-dioxide ligase (ADP-forming), EC 6.3.4.6
   ATP + Urea + H2CO3 -> ADP + Phosphate + H+ + Allophanate  (cytosol)

19. trans-4-Hydroxy-L-proline:NAD+ 5-oxidoreductase, EC 1.5.1.2, 1.5.1.12
   NAD + trans-4-Hydroxy-L-proline <-> NADH + H+ + 3-Hydroxy-L-1-pyrroline-5-carboxylate  (cytosol)

20. trans-4-Hydroxy-L-proline:NADP+ 5-oxidoreductase, EC 1.5.1.2, 1.5.1.12
   NADP + trans-4-Hydroxy-L-proline <-> NADPH + H+ + 3-Hydroxy-L-1-pyrroline-5-carboxylate  (cytosol)

21. carbamoyl-phosphate:N2-succinyl-L-ornithine carbamoyltransferase, EC 2.1.3.11
   Carbamoylphosphate + N2-Succinyl-L-ornithine <-> Phosphate + N-Succinyl-L-citrulline  (cytosol)

Subsystem: Arginine and proline metabolism